One subsystem of Path2Models BMID000000141202, a genome-scale metabolic model of Treponema pallidum subsp. pallidum DAL-1: 5 reactions and 3 genes.
The model assigns no subsystems; reactions are grouped by the KEGG pathway of their KEGG reaction, so a group may be only a fragment of its pathway. Arrows are two-way because the pipeline did not curate directions.

- 2 H(+) + 3 H2O + 3 NADP(+) + hydrogen selenide <-> 5 H(+) + selenous acid + 3 NADPH in the intracellular. Hydrogen selenide:NADP+ oxidoreductase (EC 1.8.1.2, 1.8.1.9), encoded by TPADAL_0814.
- diphosphate(3-) + AMP + Sem-tRNA(Met) <-> L-selenomethionine + ATP + tRNA(Met) in the intracellular. Selenomethionine:tRNAMet ligase (AMP-forming) (EC 6.1.1.10), encoded by TPADAL_0798.
- H(+) + L-alanine zwitterion + an oxidized electron acceptor + hydrogen selenide <-> AH2 + L-selenocysteine zwitterion in the intracellular. L-selenocysteine selenide-lyase (L-alanine-forming) (EC 4.4.1.16), encoded by TPADAL_0614.
- H2O + Se-methyl-L-selenocysteine zwitterion <-> NH4(+) + pyruvate + methylselenol in the intracellular. Se-methyl-L-selenocysteine methaneselenol-lyase (deaminating; pyruvate-forming) (EC 4.4.1.16), encoded by TPADAL_0614.
- 2 H2O + 2 NADP(+) + methylselenol <-> 2 H(+) + Methylselenic acid + 2 NADPH in the intracellular. methaneselenol:NADP+ oxidoreductase (EC 1.8.1.9), encoded by TPADAL_0814.

Genes: TPADAL_0814, TPADAL_0798, TPADAL_0614

Subsystem: Selenocompound metabolism